MetaCyc:L-homoserine biosynthesis in an organism or community that the file does not name
Subsystem of Model Exported from COBRA Toolbox (emilpaulitz/PCM), a genome-scale metabolic model of an organism or community that the file does not name. It holds 6 reactions and 4 genes.

- Adenosine 5-triphosphate + Aspartate + 69.2801 prot_G00251 -> Adenosine 5-diphosphate + Aspartyl-4-phosphate in the chloroplast. ATP:L-aspartate 4-phosphotransferase (EC 2.7.2.4), encoded by ATBay_0_1G38120. Rhea 23776, 23777; KEGG R00480; MetaNetX MNXR96085.
- Nicotinamide adenine dinucleotide phosphate - reduced + H+, proton + Aspartyl-4-phosphate + 0.447825 prot_standard -> Nicotinamide adenine dinucleotide phosphate + Orthophosphate + Aspartate 4-semialdehyde in the chloroplast. L-Aspartate-4-semialdehyde:NADP+ oxidoreductase (phosphorylating) (reversible) (EC 1.2.1.11), no gene assigned. Rhea 24284, 24285; KEGG R02291; MetaNetX MNXR96039.
- Nicotinamide adenine dinucleotide phosphate + Orthophosphate + Aspartate 4-semialdehyde + 0.447825 prot_standard -> Nicotinamide adenine dinucleotide phosphate - reduced + H+, proton + Aspartyl-4-phosphate in the chloroplast. L-Aspartate-4-semialdehyde:NADP+ oxidoreductase (phosphorylating) (EC 1.2.1.11), no gene assigned. Rhea 24284, 24285; KEGG R02291; MetaNetX MNXR96039.
- Adenosine 5-triphosphate + Aspartate + 42.631 prot_G00773 -> Adenosine 5-diphosphate + Aspartyl-4-phosphate in the chloroplast. ATP:L-aspartate 4-phosphotransferase (EC 2.7.2.4), encoded by ATBay_0_3G11100. Rhea 23776, 23777; KEGG R00480; MetaNetX MNXR96085.
- Adenosine 5-triphosphate + Aspartate + 69.7948 prot_G01025 -> Adenosine 5-diphosphate + Aspartyl-4-phosphate in the chloroplast. ATP:L-aspartate 4-phosphotransferase (EC 2.7.2.4), encoded by ATBay_0_4G26840. Rhea 23776, 23777; KEGG R00480; MetaNetX MNXR96085.
- Adenosine 5-triphosphate + Aspartate + 43.3834 prot_G01534 -> Adenosine 5-diphosphate + Aspartyl-4-phosphate in the chloroplast. ATP:L-aspartate 4-phosphotransferase (EC 2.7.2.4), encoded by ATBay_0_5G21080. Rhea 23776, 23777; KEGG R00480; MetaNetX MNXR96085.